# Cardiolipin Biosynthesis CL(12:0/13:0/i-15:0/17:0) (SMP0189801)

Organism: Homo sapiens
Category: Metabolite Pathway / Metabolic

## Summary
Cardiolipin (CL) is an important component of the inner mitochondrial membrane where it constitutes about 20% of the total lipid composition. It is essential for the optimal function of numerous enzymes that are involved in mitochondrial energy metabolism (Wikipedia). Cardiolipin biosynthesis occurs mainly in the mitochondria, but there also exists an alternative synthesis route for CDP-diacylglycerol that takes place in the endoplasmic reticulum. This second route may supplement this pathway. All membrane-localized enzymes are coloured dark green in the image. First, dihydroxyacetone phosphate (or glycerone phosphate) from glycolysis is used by the cytosolic enzyme glycerol-3-phosphate dehydrogenase [NAD(+)] to synthesize sn-glycerol 3-phosphate. Second, the mitochondrial outer membrane enzyme glycerol-3-phosphate acyltransferase esterifies an acyl-group to the sn-1 position of sn-glycerol 3-phosphate to form 1-acyl-sn-glycerol 3-phosphate (lysophosphatidic acid or LPA). Third, the enzyme 1-acyl-sn-glycerol-3-phosphate acyltransferase converts LPA into phosphatidic acid (PA or 1,2-diacyl-sn-glycerol 3-phosphate) by esterifying an acyl-group to the sn-2 position of the glycerol backbone. PA is then transferred to the inner mitochondrial membrane to continue cardiolipin synthesis. Fourth, magnesium-dependent phosphatidate cytidylyltransferase catalyzes the conversion of PA into CDP-diacylglycerol. Fifth, CDP-diacylglycerol--glycerol-3-phosphate 3-phosphatidyltransferase synthesizes phosphatidylglycerophosphate (PGP). Sixth, phosphatidylglycerophosphatase and protein-tyrosine phosphatase dephosphorylates PGP to form phosphatidylglycerol (PG). Last, cardiolipin synthase catalyzes the synthesis of cardiolipin by transferring a phosphatidyl group from a second CDP-diacylglycerol to PG. It requires a divalent metal cation cofactor.

## Reactions among these elements
1. Dihydroxyacetone phosphate + NADH => Glycerol 3-phosphate + NAD; enzyme: Glycerol-3-phosphate dehydrogenase [NAD(+)], cytoplasmic (GPD1)
2. Lauroyl-CoA + Glycerol 3-phosphate => Coenzyme A + LysoPA(12:0/0:0); enzyme: Glycerol-3-phosphate acyltransferase (GPAM), glycerol-3-phosphate acyltransferase

## Proteins
Glycerol-3-phosphate dehydrogenase [NAD(+)], cytoplasmic (GPD1, P21695); 1-Acyl-sn-glycerol-3-phosphate acyltransferase epsilon (AGPAT5, Q9NUQ2); Phosphatidate cytidylyltransferase 2 (CDS2, O95674); CDP-diacylglycerol--glycerol-3-phosphate 3-phosphatidyltransferase, mitochondrial (PGS1, Q32NB8); Phosphatidylglycerophosphatase and protein-tyrosine phosphatase 1 (PTPMT1, Q8WUK0); Cardiolipin synthase (CRLS1, Q9UJA2); Glycerol-3-phosphate acyltransferase

## Genes in the diagram
GPAM

## Metabolites
Coenzyme A; Cytidine monophosphate; Cytidine triphosphate; Dihydroxyacetone phosphate; Glycerol 3-phosphate; Hydrogen Ion; Lauroyl-CoA; LysoPA(12:0/0:0); NAD; NADH; PG(16:0/16:0); Phosphate; Pyrophosphate; Tridecanoyl-CoA; Water

## References
PMID 16678169, PMID 21173190, PMID 22409430, PMID 18238778, PMID 16460752, PMID 24549054, PMID 7772607, PMID 14702039, PMID 17974005